yeast-GEM (sys-bio/antimony): Fatty acid biosynthesis
Organism: an organism or community that the file does not name
9 reactions and 5 genes.
The model file names no subsystems; reactions are grouped by the subsystem or pathway that their identifiers have in BiGG, VMH, KEGG or MetaCyc, so a group may be only a fragment of its pathway.

1. fatty-acid--CoA ligase (dodecanoate) (r_0400), EC 6.2.1.3
   ATP + CoA + laurate <-> AMP + diphosphate + lauroyl-CoA  (peroxisome)
   Genes: FAA2

2. fatty-acid--CoA ligase (hexadecanoate) (r_0402), EC 6.2.1.3
   ATP + CoA + palmitate <-> AMP + diphosphate + palmitoyl-CoA  (peroxisome)
   Genes: FAA2

3. fatty-acid--CoA ligase (octanoate) (r_0410), EC 6.2.1.3
   ATP + CoA + octanoate <-> AMP + diphosphate + octanoyl-CoA  (peroxisome)
   Genes: FAA2

4. fatty-acid--CoA ligase (tetradecanoate) (r_0412), EC 6.2.1.3
   ATP + CoA + myristate <-> AMP + diphosphate + myristoyl-CoA  (peroxisome)
   Genes: FAA2

5. fatty-acid--CoA ligase (hexadecanoate), ER membrane (r_2196), EC 6.2.1.3
   CoA + ATP + palmitate <-> palmitoyl-CoA + AMP + diphosphate  (endoplasmic reticulum membrane)
   Genes: FAA4 or FAA1
   Evidence: PMID 22345606

6. fatty-acid--CoA ligase (hexadecanoate), lipid particle (r_2202), EC 6.2.1.3
   CoA + ATP + palmitate <-> diphosphate + AMP + palmitoyl-CoA  (lipid particle)
   Genes: FAA4 or FAA1
   Evidence: PMID 22345606

7. fatty-acid--CoA ligase (hexadecenoate), peroxisome (r_2206), EC 6.2.1.3
   ATP + CoA + palmitoleate <-> AMP + diphosphate + palmitoleoyl-CoA(4-)  (peroxisome)
   Genes: FAA2
   Evidence: PMID 22345606

8. acetyl-CoA ACP transacylase (r_0099)
   acetyl-CoA + ACP1 <-> acetyl-ACP + CoA  (mitochondrion)
   Genes: ACP1
   Evidence: PMID 15387819

9. B-ketoacyl-ACP synthase (acetoacetyl-ACP) (r_2142), EC 2.3.1.41
   acetyl-ACP + carboxyacetyl-ACP + H+ -> CO2 + ACP1 + acetoacetyl-ACP  (mitochondrion)
   Genes: CEM1 and ACP1
   Evidence: PMID 8412701